# Glutathione metabolism - Salmonella enterica subsp. enterica serovar Bovismorbificans
KEGG pathway senb00480
Organism: Salmonella enterica subsp. enterica serovar Bovismorbificans (Prokaryotes > Bacteria > Enterobacteria > Salmonella)
Projected from a reference pathway through KEGG orthologs, so not all of it need apply to this organism.
Class: Metabolism > Metabolism of other amino acids

Glutathione biosynthesis, glutamate => glutathione (module M00118, complete in this genome)
1) L-Glutamate => gamma-L-Glutamyl-L-cysteine. ATP + L-Glutamate + L-Cysteine <=> ADP + Orthophosphate + gamma-L-Glutamyl-L-cysteine (R00894, EC 6.3.2.2). Catalysed by glutamate---cysteine ligase: gshA (BN855_28590); glutamate---cysteine ligase / carboxylate-amine ligase: BN855_5750.
2) gamma-L-Glutamyl-L-cysteine => Glutathione. ATP + gamma-L-Glutamyl-L-cysteine + Glycine <=> ADP + Orthophosphate + Glutathione (R00497, EC 6.3.2.3). Catalysed by glutathione synthase: gshB (BN855_31670).

Further reactions
  5-Oxoproline => L-Glutamate. ATP + 5-Oxoproline + 2 H2O <=> ADP + Orthophosphate + L-Glutamate (R00251, EC 3.5.2.9). Catalysed by 5-oxoprolinase (ATP-hydrolysing) subunit A: BN855_7020; 5-oxoprolinase (ATP-hydrolysing) subunit B: BN855_7000; 5-oxoprolinase (ATP-hydrolysing) subunit C: BN855_7010.
  NADPH + Glutathione disulfide => NADP+ + Glutathione. 2 Glutathione + NADP+ <=> Glutathione disulfide + NADPH + H+ (R00115, EC 1.8.1.7). Catalysed by glutathione reductase (NADPH): gor (BN855_36750).
  Glutathione => Glutathione disulfide. Hydrogen peroxide + 2 Glutathione <=> Glutathione disulfide + 2 H2O (R00274, EC 1.11.1.9). Catalysed by glutathione peroxidase: btuE (BN855_13760).
  Glutathione => Cys-Gly + L-Glutamate. Glutathione + H2O <=> Cys-Gly + L-Glutamate (R00494, EC 3.4.19.13). Catalysed by gamma-glutamyltranspeptidase / glutathione hydrolase: ggt (BN855_36260).
  Cys-Gly => Glycine + L-Cysteine. Cys-Gly + H2O <=> L-Cysteine + Glycine (R00899, EC 3.4.11.1, 3.4.11.2, 3.4.11.23, 3.4.13.-). Catalysed by leucyl aminopeptidase: pepA (BN855_45550); aminopeptidase N: pepN (BN855_10120); dipeptidase D: pepD (BN855_3070); PepB aminopeptidase: BN855_26240.
  Glutathione + L-Amino acid => (5-L-Glutamyl)-L-amino acid + Cys-Gly. Glutathione + L-Amino acid <=> Cys-Gly + (5-L-Glutamyl)-L-amino acid (R01262, EC 2.3.2.2). Catalysed by gamma-glutamyltranspeptidase / glutathione hydrolase: ggt.
  Spermidine + Glutathione => Glutathionylspermidine. ATP + Glutathione + Spermidine <=> ADP + Orthophosphate + Glutathionylspermidine (R01917, EC 6.3.1.8). Catalysed by glutathionylspermidine amidase/synthetase: gsp (BN855_32150).
  Glutathionylspermidine => Spermidine + Glutathione. Glutathionylspermidine + H2O <=> Glutathione + Spermidine (R01918, EC 3.5.1.78). Catalysed by glutathionylspermidine amidase/synthetase: gsp.
  RX + Glutathione => R-S-Glutathione. RX + Glutathione <=> Halide + R-S-Glutathione (R03522, EC 2.5.1.18). Catalysed by glutathione S-transferase: gst (BN855_14870), BN855_24320, BN855_43400, BN855_8430.
  R-S-Glutathione => R-S-Cysteinylglycine + L-Glutamate. R-S-Glutathione + H2O <=> R-S-Cysteinylglycine + L-Glutamate (R03916, EC 2.3.2.2). Catalysed by gamma-glutamyltranspeptidase / glutathione hydrolase: ggt.
  R-S-Cysteinylglycine => S-Substituted L-cysteine + Glycine. R-S-Cysteinylglycine + H2O <=> S-Substituted L-cysteine + Glycine (R04951, EC 3.4.11.1, 3.4.11.2, 3.4.11.23, 3.4.13.-). Catalysed by leucyl aminopeptidase: pepA; aminopeptidase N: pepN; dipeptidase D: pepD; PepB aminopeptidase: BN855_26240.
  NADP+ => NADPH. Isocitrate + NADP+ <=> 2-Oxoglutarate + CO2 + NADPH + H+ (R00267, EC 1.1.1.42). Catalysed by isocitrate dehydrogenase: BN855_12640.
  NADP+ => NADPH. 6-Phospho-D-gluconate + NADP+ <=> D-Ribulose 5-phosphate + CO2 + NADPH + H+ (R01528, EC 1.1.1.44). Catalysed by 6-phosphogluconate dehydrogenase: BN855_21670.
  NADP+ => NADPH. beta-D-Glucose 6-phosphate + NADP+ <=> D-Glucono-1,5-lactone 6-phosphate + NADPH + H+ (R02736, EC 1.1.1.363, 1.1.1.49). Catalysed by glucose-6-phosphate 1-dehydrogenase: zwf (BN855_19700).
  L-Ornithine => Putrescine. L-Ornithine <=> Putrescine + CO2 (R00670, EC 4.1.1.17). Catalysed by ornithine decarboxylase: BN855_31870, speF (BN855_6880).
  Putrescine => Spermidine. S-Adenosylmethioninamine + Putrescine <=> 5'-Methylthioadenosine + Spermidine (R01920, EC 2.5.1.16). Catalysed by spermidine synthase: speE (BN855_1790).
  Cadaverine => Aminopropylcadaverine. S-Adenosylmethioninamine + Cadaverine <=> 5'-Methylthioadenosine + Aminopropylcadaverine (R08359, EC 2.5.1.16). Catalysed by spermidine synthase: speE.

Modules complete in this genome
  Glutathione biosynthesis, glutamate => glutathione (M00118)
